One subsystem of Staphylococcus aureus subsp. aureus JH1 SEED model (ModelSEED/ProjectNotebooks), a genome-scale metabolic model of Staphylococcus aureus subsp. aureus JH1: 3 reactions and 4 genes.

- (S)-3-Hydroxybutyryl-CoA <-> H2O + Crotonyl-CoA in the cytosol. (S)-3-Hydroxybutanoyl-CoA hydro-lyase (EC 4.2.1.17), encoded by peg.1997.
- NADH + H+ + Crotonyl-CoA -> NAD + Butyryl-CoA in the cytosol. Butanoyl-CoA:(acceptor) 2,3-oxidoreductase (EC 1.3.1.44), encoded by (peg.1971) or (peg.2141).
- Acetyl-CoA + Formate <-> CoA + Pyruvate in the cytosol. Acetyl-CoA:formate C-acetyltransferase (EC 2.3.1.54), encoded by peg.2027.

Subsystem: Butanol Biosynthesis